AGORA2 Bacillus cereus IS075: Fatty acid synthesis (part 2 of 2)
Organism: Bacillus cereus IS075
132 reactions and 34 genes.

- 2-Methylprop-2-enoyl-CoA + Water → (S)-3-Hydroxyisobutyryl-CoA in the cytosol. 3-hydroxyacyl-CoA dehydratase (3-hydroxyisobutyryl-CoA) (EC 4.2.1.17), encoded by WP_000454172.1 or WP_000025005.1 or WP_000911295.1 or WP_000914186.1 or IAU_RS14970. MetaNetX MNXR32870.
- (R)-3-hydroxybutanoyl-CoA(4-) ⇌ crotonoyl-CoA(4-) + Water in the cytosol. 3-hydroxyacyl-CoA ((R)-3-hydroxybutanoyl-CoA) (EC 4.2.1.55), encoded by WP_000939790.1 or IAU_RS11510 or IAU_RS09560 or WP_001067916.1. MetaNetX MNXR154.
- (S)-3-hydroxybutanoyl-CoA(4-) ⇌ crotonoyl-CoA(4-) + Water in the cytosol. 3-hydroxyacyl-CoA dehydratase (3-hydroxybutanoyl-CoA) (EC 4.2.1.17), encoded by IAU_RS14970 or WP_000914186.1 or WP_000911295.1 or WP_000025005.1 or WP_000454172.1. MetaNetX MNXR1863.
- 2-methylcrotonoyl-CoA(4-) + Water ⇌ (2S,3S)-3-hydroxy-2-methylbutanoyl-CoA(4-) in the cytosol. 2-Methylprop-2-enoyl-CoA (2-Methylbut-2-enoyl-CoA) (EC 4.2.1.17), encoded by (WP_000454172.1 or WP_000025005.1 or WP_000911295.1 or WP_000914186.1 or IAU_RS14970) or IAU_RS19425. MetaNetX MNXR1873.
- (2S,3S)-3-hydroxy-2-methylbutanoyl-CoA(4-) + Nicotinamide adenine dinucleotide ⇌ 2-methylacetoacetyl-CoA(4-) + proton + Nicotinamide adenine dinucleotide - reduced in the cytosol. 3-hydroxyacyl-CoA dehydrogenase (2-Methylacetoacetyl-CoA) (EC 1.1.1.35), encoded by (IAU_RS19425 and (WP_000486346.1 or IAU_RS19425)) or (WP_000486346.1 or IAU_RS19425). MetaNetX MNXR2909.
- ATP + Coenzyme A + tetradecanoate (n-C14:0) → AMP + Diphosphate + Tetradecanoyl-CoA (n-C14:0CoA) in the cytosol. Fatty-Acid- Coenzyme A Ligase (Tetradecanoate) (EC 6.2.1.3), encoded by IAU_RS11595 or WP_000414713.1 or IAU_RS21080 or WP_000281994.1 or IAU_RS20080 or IAU_RS14980 or IAU_RS24085 or WP_000980169.1 or IAU_RS10640 or WP_001055180.1.
- ATP + Coenzyme A + Hexadecanoate (n-C16:0) → AMP + Palmitoyl-CoA (n-C16:0CoA) + Diphosphate in the cytosol. C160 Fatty Acid Activation (EC 6.2.1.3), encoded by (IAU_RS14980 or IAU_RS24085 or WP_000980169.1 or IAU_RS10640 or WP_001055180.1 or IAU_RS11595 or WP_000414713.1 or IAU_RS21080 or WP_000281994.1 or IAU_RS20080) or IAU_RS03975.
- ATP + Coenzyme A + Hexadecenoate (n-C16:1) ⇌ AMP + Hexadecenoyl-CoA (n-C16:1CoA) + Diphosphate in the cytosol. Fatty-Acid- Coenzyme A Ligase (Hexadecenoate), encoded by IAU_RS20080 or IAU_RS21080 or WP_000414713.1 or WP_000281994.1 or IAU_RS11595 or WP_001055180.1 or IAU_RS10640 or WP_000980169.1 or IAU_RS24085 or IAU_RS14980. MetaNetX MNXR99156.
- ATP + Coenzyme A + octadecanoate (n-C18:0) → AMP + Diphosphate + Stearoyl-CoA (n-C18:0CoA) in the cytosol. C180 Fatty Acid Activation (EC 6.2.1.3), encoded by WP_001055180.1 or IAU_RS10640 or WP_000980169.1 or IAU_RS24085 or IAU_RS14980 or IAU_RS20080 or WP_000414713.1 or IAU_RS21080 or WP_000281994.1 or IAU_RS11595.
- ATP + Coenzyme A + octadecenoate (n-C18:1) → AMP + Octadecenoyl-CoA (n-C18:1CoA) + Diphosphate in the cytosol. C181 Fatty Acid Activation (EC 6.2.1.3), encoded by IAU_RS11595 or WP_000414713.1 or IAU_RS21080 or WP_000281994.1 or IAU_RS20080 or IAU_RS14980 or IAU_RS24085 or WP_000980169.1 or IAU_RS10640 or WP_001055180.1.
- ATP + Coenzyme A + Fatty acid (Anteiso-C15:0) ⇌ fa4coa,Anteiso-C15:0 CoA Anteisopentadecanoyl-CoA + AMP + Diphosphate in the cytosol. fatty-acid--CoA ligase (ANTEISO15) (EC 6.2.1.3), encoded by IAU_RS20080 or WP_000414713.1 or WP_000281994.1 or IAU_RS21080 or IAU_RS11595 or WP_001055180.1 or IAU_RS10640 or WP_000980169.1 or IAU_RS24085 or IAU_RS14980. MetaNetX MNXR27602.
- ATP + Coenzyme A + Fatty acid (Anteiso-C17:0) ⇌ fa12coa,Anteiso-C17:0 CoA Anteisoheptadecanoyl-CoA + AMP + Diphosphate in the cytosol. fatty-acid--CoA ligase (ANTEISO17) (EC 6.2.1.3), encoded by WP_000980169.1 or IAU_RS14980 or IAU_RS24085 or IAU_RS10640 or WP_001055180.1 or IAU_RS11595 or WP_000281994.1 or WP_000414713.1 or IAU_RS21080 or IAU_RS20080. MetaNetX MNXR27605.
- ATP + Coenzyme A + Fatty acid (Iso-C14:0) ⇌ AMP + fa1coa,Iso-C14:0 CoA Isotetradecanoyl-CoA + Diphosphate in the cytosol. fatty-acid--CoA ligase (ISO14) (EC 6.2.1.3), encoded by IAU_RS21080 or WP_000414713.1 or WP_000281994.1 or IAU_RS11595 or IAU_RS20080 or WP_000980169.1 or IAU_RS24085 or IAU_RS14980 or WP_001055180.1 or IAU_RS10640. MetaNetX MNXR27601.
- ATP + Coenzyme A + Fatty acid (Iso-C15:0) ⇌ AMP + fa3coa,Iso-C15:0 CoA Isopentadecanoyl-CoA + Diphosphate in the cytosol. fatty-acid--CoA ligase (ISO15) (EC 6.2.1.3), encoded by WP_000281994.1 or WP_000414713.1 or IAU_RS21080 or IAU_RS11595 or IAU_RS20080 or IAU_RS24085 or IAU_RS14980 or WP_000980169.1 or WP_001055180.1 or IAU_RS10640. MetaNetX MNXR27603.
- ATP + Coenzyme A + Fatty acid (iso-C16:0) ⇌ AMP + fa6coa,Iso-C16:0 CoA Isohexadecanoyl-CoA + Diphosphate in the cytosol. fatty-acid--CoA ligase (ISO16) (EC 6.2.1.3), encoded by IAU_RS20080 or WP_000414713.1 or IAU_RS21080 or WP_000281994.1 or IAU_RS11595 or WP_001055180.1 or IAU_RS10640 or WP_000980169.1 or IAU_RS24085 or IAU_RS14980. MetaNetX MNXR27604.
- ATP + Coenzyme A + Fatty acid (Iso-C17:0) ⇌ AMP + fa11coa, Iso-C17:0 CoA Isoheptadecanoyl-CoA + Diphosphate in the cytosol. fatty-acid--CoA ligase (ISO17) (EC 6.2.1.3), encoded by IAU_RS10640 or WP_001055180.1 or IAU_RS14980 or IAU_RS24085 or WP_000980169.1 or IAU_RS20080 or IAU_RS11595 or WP_000281994.1 or WP_000414713.1 or IAU_RS21080. MetaNetX MNXR27606.
- Acetoacetyl-CoA + proton + Nicotinamide adenine dinucleotide - reduced ⇌ (S)-3-hydroxybutanoyl-CoA(4-) + Nicotinamide adenine dinucleotide in the cytosol. 3-hydroxyacyl-CoA dehydrogenase (acetoacetyl-CoA) (EC 1.1.1.35), encoded by ((IAU_RS19425 or WP_000486346.1) and IAU_RS19425) or (IAU_RS19425 or WP_000486346.1). MetaNetX MNXR2899.
- 3-Oxohexanoyl-CoA + proton + Nicotinamide adenine dinucleotide - reduced ⇌ (S)-3-Hydroxyhexanoyl-CoA + Nicotinamide adenine dinucleotide in the cytosol. 3-hydroxyacyl-CoA dehydrogenase (3-oxohexanoyl-CoA) (EC 1.1.1.35), encoded by (IAU_RS19425 and (WP_000486346.1 or IAU_RS19425)) or (WP_000486346.1 or IAU_RS19425). MetaNetX MNXR2901.
- 3-Oxooctanoyl-CoA + proton + Nicotinamide adenine dinucleotide - reduced ⇌ (S)-3-Hydroxyoctanoyl-CoA + Nicotinamide adenine dinucleotide in the cytosol. 3-hydroxyacyl-CoA dehydrogenase (3-oxooctanoyl-CoA) (EC 1.1.1.35), encoded by ((IAU_RS19425 or WP_000486346.1) and IAU_RS19425) or (WP_000486346.1 or IAU_RS19425). MetaNetX MNXR2902.
- (S)-3-Hydroxyoctanoyl-CoA ⇌ Water + trans-Oct-2-enoyl-CoA in the cytosol. 3-hydroxyacyl-CoA dehydratase (3-hydroxyoctanoyl-CoA) (EC 4.2.1.17), encoded by IAU_RS14970 or WP_000914186.1 or WP_000911295.1 or WP_000025005.1 or WP_000454172.1. MetaNetX MNXR1867.
- 3-Oxodecanoyl-CoA + proton + Nicotinamide adenine dinucleotide - reduced ⇌ (S)-3-Hydroxydecanoyl-CoA + Nicotinamide adenine dinucleotide in the cytosol. 3-hydroxyacyl-CoA dehydrogenase (3-oxodecanoyl-CoA) (EC 1.1.1.35), encoded by (IAU_RS19425 and (IAU_RS19425 or WP_000486346.1)) or (WP_000486346.1 or IAU_RS19425). MetaNetX MNXR2903.
- (S)-3-Hydroxydecanoyl-CoA ⇌ trans-Dec-2-enoyl-CoA + Water in the cytosol. 3-hydroxyacyl-CoA dehydratase (3-hydroxydecanoyl-CoA) (EC 4.2.1.17), encoded by WP_000914186.1 or IAU_RS14970 or WP_000911295.1 or WP_000025005.1 or WP_000454172.1. MetaNetX MNXR1868.
- 3-Oxododecanoyl-CoA + proton + Nicotinamide adenine dinucleotide - reduced ⇌ (S)-3-Hydroxydodecanoyl-CoA + Nicotinamide adenine dinucleotide in the cytosol. 3-hydroxyacyl-CoA dehydrogenase (3-oxododecanoyl-CoA) (EC 1.1.1.35), encoded by (IAU_RS19425 and (IAU_RS19425 or WP_000486346.1)) or (IAU_RS19425 or WP_000486346.1). MetaNetX MNXR2904.
- (S)-3-Hydroxydodecanoyl-CoA ⇌ trans-Dodec-2-enoyl-CoA + Water in the cytosol. 3-hydroxyacyl-CoA dehydratase (3-hydroxydodecanoyl-CoA) (EC 4.2.1.17), encoded by WP_000454172.1 or WP_000914186.1 or IAU_RS14970 or WP_000911295.1 or WP_000025005.1. MetaNetX MNXR1869.
- 3-Oxotetradecanoyl-CoA + proton + Nicotinamide adenine dinucleotide - reduced ⇌ (S)-3-Hydroxytetradecanoyl-CoA + Nicotinamide adenine dinucleotide in the cytosol. 3-hydroxyacyl-CoA dehydrogenase (3-oxotetradecanoyl-CoA) (EC 1.1.1.35), encoded by ((WP_000486346.1 or IAU_RS19425) and IAU_RS19425) or (WP_000486346.1 or IAU_RS19425). MetaNetX MNXR2905.
- (S)-3-Hydroxytetradecanoyl-CoA ⇌ Water + trans-Tetradec-2-enoyl-CoA in the cytosol. 3-hydroxyacyl-CoA dehydratase (3-hydroxytetradecanoyl-CoA) (EC 4.2.1.17), encoded by WP_000454172.1 or WP_000025005.1 or WP_000911295.1 or WP_000914186.1 or IAU_RS14970. MetaNetX MNXR1870.
- 3-oxopalmitoyl-CoA(4-) + proton + Nicotinamide adenine dinucleotide - reduced ⇌ (S)-3-Hydroxyhexadecanoyl-CoA + Nicotinamide adenine dinucleotide in the cytosol. 3-hydroxyacyl-CoA dehydrogenase (3-oxohexadecanoyl-CoA) (EC 1.1.1.35), encoded by ((IAU_RS19425 or WP_000486346.1) and IAU_RS19425) or (WP_000486346.1 or IAU_RS19425). MetaNetX MNXR2906.
- (S)-3-Hydroxyhexadecanoyl-CoA ⇌ Water + trans-Hexadec-2-enoyl-CoA in the cytosol. 3-hydroxyacyl-CoA dehydratase (3-hydroxyhexadecanoyl-CoA) (EC 4.2.1.17), encoded by WP_000914186.1 or WP_000911295.1 or IAU_RS14970 or WP_000025005.1 or WP_000454172.1. MetaNetX MNXR1871.
- (3S)-3-Hydroxyadipyl-CoA + Nicotinamide adenine dinucleotide → proton + Nicotinamide adenine dinucleotide - reduced + 3-Oxoadipyl-CoA in the cytosol. 3-hydroxyadipyl-CoA dehydrogenase (NADH) (EC 1.1.1.35), encoded by (IAU_RS19425 and (IAU_RS19425 or WP_000486346.1)) or (WP_000486346.1 or IAU_RS19425). MetaNetX MNXR60328.
- Acetyl-ACP + proton + Malonyl-[acyl-carrier protein] → acyl carrier protein + Acetoacetyl-ACP + Carbon dioxide in the cytosol. beta-ketoacyl-ACP synthase (EC 2.3.1.41), encoded by IAU_RS10215 and IAU_RS10220. MetaNetX MNXR83172.
- Acetoacetyl-ACP + proton + Nicotinamide adenine dinucleotide phosphate - reduced ⇌ (3R)-3-Hydroxyacyl-[acyl-carrier protein] + Nicotinamide adenine dinucleotide phosphate in the cytosol. 3-oxoacyl-[acyl-carrier-protein] reductase (n-C4:0) (EC 1.1.1.100), encoded by IAU_RS20695 or IAU_RS03465 or IAU_RS06705 or IAU_RS27590 or IAU_RS27025 or IAU_RS15465 or IAU_RS22265. MetaNetX MNXR74285.
- (3R)-3-Hydroxyacyl-[acyl-carrier protein] → But-2-enoyl-[acyl-carrier protein] + Water in the cytosol. 3-hydroxyacyl-[acyl-carrier-protein] dehydratase (n-C4:0) (EC 4.2.1.59), no gene assigned. MetaNetX MNXR71008.
- But-2-enoyl-[acyl-carrier protein] + proton + Nicotinamide adenine dinucleotide - reduced → Butyryl-ACP (n-C4:0ACP) + Nicotinamide adenine dinucleotide in the cytosol. enoyl-[acyl-carrier-protein] reductase (NADH) (n-C4:0) (EC 1.3.1.9), encoded by IAU_RS09995.
- Butyryl-ACP (n-C4:0ACP) + proton + Malonyl-[acyl-carrier protein] → 3-Oxohexanoyl-[acyl-carrier protein] + acyl carrier protein + Carbon dioxide in the cytosol. 3-oxoacyl-[acyl-carrier-protein] synthase (n-C6:0) (EC 2.3.1.41), encoded by IAU_RS10215 and IAU_RS10220. MetaNetX MNXR81385.
- 3-Oxohexanoyl-[acyl-carrier protein] + proton + Nicotinamide adenine dinucleotide phosphate - reduced ⇌ (R)-3-Hydroxyhexanoyl-[acyl-carrier protein] + Nicotinamide adenine dinucleotide phosphate in the cytosol. 3-oxoacyl-[acyl-carrier-protein] reductase (n-C6:0) (EC 1.1.1.100), encoded by IAU_RS27590 or IAU_RS06705 or IAU_RS03465 or IAU_RS20695 or IAU_RS27025 or IAU_RS22265 or IAU_RS15465. MetaNetX MNXR68190.
- (R)-3-Hydroxyhexanoyl-[acyl-carrier protein] → Water + trans-Hex-2-enoyl-[acyl-carrier protein] in the cytosol. 3-hydroxyacyl-[acyl-carrier-protein] dehydratase (n-C6:0) (EC 4.2.1.59), no gene assigned. MetaNetX MNXR68177.
- proton + Nicotinamide adenine dinucleotide - reduced + trans-Hex-2-enoyl-[acyl-carrier protein] → Hexanoyl-ACP (n-C6:0ACP) + Nicotinamide adenine dinucleotide in the cytosol. enoyl-[acyl-carrier-protein] reductase (NADH) (n-C6:0) (EC 1.3.1.9), encoded by IAU_RS09995. MetaNetX MNXR68780.
- proton + Hexanoyl-ACP (n-C6:0ACP) + Malonyl-[acyl-carrier protein] → 3-Oxooctanoyl-[acyl-carrier protein] + acyl carrier protein + Carbon dioxide in the cytosol. 3-oxoacyl-[acyl-carrier-protein] synthase (n-C8:0) (EC 2.3.1.41), encoded by IAU_RS10215 and IAU_RS10220. MetaNetX MNXR81386.
- 3-Oxooctanoyl-[acyl-carrier protein] + proton + Nicotinamide adenine dinucleotide phosphate - reduced ⇌ (R)-3-Hydroxyoctanoyl-[acyl-carrier protein] + Nicotinamide adenine dinucleotide phosphate in the cytosol. 3-oxoacyl-[acyl-carrier-protein] reductase (n-C8:0) (EC 1.1.1.100), encoded by IAU_RS27025 or IAU_RS22265 or IAU_RS15465 or IAU_RS06705 or IAU_RS27590 or IAU_RS20695 or IAU_RS03465. MetaNetX MNXR68191.
- (R)-3-Hydroxyoctanoyl-[acyl-carrier protein] → Water + trans-Oct-2-enoyl-[acyl-carrier protein] in the cytosol. 3-hydroxyacyl-[acyl-carrier-protein] dehydratase (n-C8:0) (EC 4.2.1.59), no gene assigned. MetaNetX MNXR68178.
- proton + Nicotinamide adenine dinucleotide - reduced + trans-Oct-2-enoyl-[acyl-carrier protein] → Nicotinamide adenine dinucleotide + Octanoyl-ACP (n-C8:0ACP) in the cytosol. enoyl-[acyl-carrier-protein] reductase (NADH) (n-C8:0) (EC 1.3.1.9), encoded by IAU_RS09995. MetaNetX MNXR68782.
- proton + Malonyl-[acyl-carrier protein] + Octanoyl-ACP (n-C8:0ACP) → 3-Oxodecanoyl-[acyl-carrier protein] + acyl carrier protein + Carbon dioxide in the cytosol. 3-oxoacyl-[acyl-carrier-protein] synthase (n-C10:0) (EC 2.3.1.41), encoded by IAU_RS10220 and IAU_RS10215. MetaNetX MNXR81380.
- 3-Oxodecanoyl-[acyl-carrier protein] + proton + Nicotinamide adenine dinucleotide phosphate - reduced ⇌ (R)-3-Hydroxydecanoyl-[acyl-carrier protein] + Nicotinamide adenine dinucleotide phosphate in the cytosol. 3-oxoacyl-[acyl-carrier-protein] reductase (n-C10:0) (EC 1.1.1.100), encoded by IAU_RS06705 or IAU_RS27590 or IAU_RS20695 or IAU_RS03465 or IAU_RS15465 or IAU_RS27025 or IAU_RS22265. MetaNetX MNXR68183.
- (R)-3-Hydroxydecanoyl-[acyl-carrier protein] → Water + trans-Dec-2-enoyl-[acyl-carrier protein] in the cytosol. 3-hydroxyacyl-[acyl-carrier-protein] dehydratase (n-C10:0) (EC 4.2.1.59), no gene assigned. MetaNetX MNXR68167.
- proton + Nicotinamide adenine dinucleotide - reduced + trans-Dec-2-enoyl-[acyl-carrier protein] → Decanoyl-ACP (n-C10:0ACP) + Nicotinamide adenine dinucleotide in the cytosol. enoyl-[acyl-carrier-protein] reductase (NADH) (n-C10:0) (EC 1.3.1.9), encoded by IAU_RS09995. MetaNetX MNXR68768.
- Decanoyl-ACP (n-C10:0ACP) + proton + Malonyl-[acyl-carrier protein] → 3-Oxododecanoyl-[acyl-carrier protein] + acyl carrier protein + Carbon dioxide in the cytosol. 3-oxoacyl-[acyl-carrier-protein] synthase (n-C12:0) (EC 2.3.1.41), encoded by IAU_RS10215 and IAU_RS10220. MetaNetX MNXR81381.
- 3-Oxododecanoyl-[acyl-carrier protein] + proton + Nicotinamide adenine dinucleotide phosphate - reduced ⇌ (R)-3-Hydroxydodecanoyl-[acyl-carrier protein] + Nicotinamide adenine dinucleotide phosphate in the cytosol. 3-oxoacyl-[acyl-carrier-protein] reductase (n-C12:0) (EC 1.1.1.100), encoded by IAU_RS27025 or IAU_RS22265 or IAU_RS15465 or IAU_RS06705 or IAU_RS27590 or IAU_RS20695 or IAU_RS03465. MetaNetX MNXR68184.
- (R)-3-Hydroxydodecanoyl-[acyl-carrier protein] → Water + trans-Dodec-2-enoyl-[acyl-carrier protein] in the cytosol. 3-hydroxyacyl-[acyl-carrier-protein] dehydratase (n-C12:0) (EC 4.2.1.59), no gene assigned. MetaNetX MNXR68168.
- proton + Nicotinamide adenine dinucleotide - reduced + trans-Dodec-2-enoyl-[acyl-carrier protein] → Dodecanoyl-ACP (n-C12:0ACP) + Nicotinamide adenine dinucleotide in the cytosol. enoyl-[acyl-carrier-protein] reductase (NADH) (n-C12:0) (EC 1.3.1.9), encoded by IAU_RS09995. MetaNetX MNXR68770.
- Dodecanoyl-ACP (n-C12:0ACP) + proton + Malonyl-[acyl-carrier protein] → 3-Oxotetradecanoyl-[acyl-carrier protein] + acyl carrier protein + Carbon dioxide in the cytosol. 3-oxoacyl-[acyl-carrier-protein] synthase (n-C14:0) (EC 2.3.1.41), encoded by IAU_RS10220 and IAU_RS10215. MetaNetX MNXR81382.
- 3-Oxotetradecanoyl-[acyl-carrier protein] + proton + Nicotinamide adenine dinucleotide phosphate - reduced ⇌ (R)-3-Hydroxytetradecanoyl-[acyl-carrier protein] + Nicotinamide adenine dinucleotide phosphate in the cytosol. 3-oxoacyl-[acyl-carrier-protein] reductase (n-C14:0) (EC 1.1.1.100), encoded by IAU_RS22265 or IAU_RS27025 or IAU_RS15465 or IAU_RS03465 or IAU_RS20695 or IAU_RS27590 or IAU_RS06705. MetaNetX MNXR68185.
- (R)-3-Hydroxytetradecanoyl-[acyl-carrier protein] → Water + trans-Tetradec-2-enoyl-[acyl-carrier protein] in the cytosol. 3-hydroxyacyl-[acyl-carrier-protein] dehydratase (n-C14:0) (EC 4.2.1.59), no gene assigned. MetaNetX MNXR68170.
- proton + Nicotinamide adenine dinucleotide - reduced + trans-Tetradec-2-enoyl-[acyl-carrier protein] → Myristoyl-ACP (n-C14:0ACP) + Nicotinamide adenine dinucleotide in the cytosol. enoyl-[acyl-carrier-protein] reductase (NADH) (n-C14:0) (EC 1.3.1.9), encoded by IAU_RS09995. MetaNetX MNXR68773.
- proton + Malonyl-[acyl-carrier protein] + Myristoyl-ACP (n-C14:0ACP) → 3-Oxohexadecanoyl-[acyl-carrier protein] + acyl carrier protein + Carbon dioxide in the cytosol. 3-oxoacyl-[acyl-carrier-protein] synthase (n-C16:0) (EC 2.3.1.41), encoded by IAU_RS10215 and IAU_RS10220. MetaNetX MNXR81383.
- 3-Oxohexadecanoyl-[acyl-carrier protein] + proton + Nicotinamide adenine dinucleotide phosphate - reduced ⇌ R-3-hydroxypalmitoyl-[acyl-carrier protein] + Nicotinamide adenine dinucleotide phosphate in the cytosol. 3-oxoacyl-[acyl-carrier-protein] reductase (n-C16:0) (EC 1.1.1.100), encoded by IAU_RS27025 or IAU_RS15465 or IAU_RS22265 or IAU_RS03465 or IAU_RS20695 or IAU_RS27590 or IAU_RS06705. MetaNetX MNXR68186.
- R-3-hydroxypalmitoyl-[acyl-carrier protein] → Water + trans-Hexadec-2-enoyl-[acyl-carrier protein] in the cytosol. 3-hydroxyacyl-[acyl-carrier-protein] dehydratase (n-C16:0) (EC 4.2.1.59), no gene assigned. MetaNetX MNXR68172.
- proton + Nicotinamide adenine dinucleotide - reduced + trans-Hexadec-2-enoyl-[acyl-carrier protein] → Nicotinamide adenine dinucleotide + Palmitoyl-ACP (n-C16:0ACP) in the cytosol. enoyl-[acyl-carrier-protein] reductase (NADH) (n-C16:0) (EC 1.3.1.9), encoded by IAU_RS09995. MetaNetX MNXR74372.
- proton + Malonyl-[acyl-carrier protein] + Palmitoyl-ACP (n-C16:0ACP) → 3-Oxooctadecanoyl-[acyl-carrier protein] + acyl carrier protein + Carbon dioxide in the cytosol. 3-oxoacyl-[acyl-carrier-protein] synthase (n-C18:0) (EC 2.3.1.41), encoded by IAU_RS10220 and IAU_RS10215. MetaNetX MNXR79893.
- 3-Oxooctadecanoyl-[acyl-carrier protein] + proton + Nicotinamide adenine dinucleotide phosphate - reduced ⇌ (R)-3-Hydroxyoctadecanoyl-[acyl-carrier protein] + Nicotinamide adenine dinucleotide phosphate in the cytosol. 3-oxoacyl-[acyl-carrier-protein] reductase (n-C18:0) (EC 1.1.1.100), encoded by IAU_RS15465 or IAU_RS27025 or IAU_RS22265 or IAU_RS03465 or IAU_RS20695 or IAU_RS27590 or IAU_RS06705. MetaNetX MNXR27735.
- (R)-3-Hydroxyoctadecanoyl-[acyl-carrier protein] → Water + trans-octadec-2-enoyl-[acyl-carrier protein] in the cytosol. 3-hydroxyacyl-[acyl-carrier-protein] dehydratase (n-C18:0) (EC 4.2.1.59), no gene assigned. MetaNetX MNXR27736.
- proton + Nicotinamide adenine dinucleotide - reduced + trans-octadec-2-enoyl-[acyl-carrier protein] → Nicotinamide adenine dinucleotide + Octadecanoyl-ACP (n-C18:0ACP) in the cytosol. enoyl-[acyl-carrier-protein] reductase (NADH) (n-C18:0) (EC 1.3.1.9), encoded by IAU_RS09995. MetaNetX MNXR27738.
- docosanoylcoa + Water ⇌ Coenzyme A + Behenic acid + proton in the cytosol. Palmitoyl Coenzyme A Hydrolase, encoded by WP_000053341.1 or IAU_RS24365. MetaNetX MNXR103463.
- Water + tetracosanoyl-CoA (n-C24:0CoA) ⇌ Coenzyme A + proton + lignocerate in the cytosol. Palmitoyl Coenzyme A Hydrolase (EC 3.1.2.2), encoded by WP_000053341.1 or IAU_RS24365.
- Water + nervonyl coenzyme A ⇌ Coenzyme A + proton + nervonate in the cytosol. RE3237, encoded by WP_000053341.1 or IAU_RS24365. MetaNetX MNXR103843.
- 11-cis-eicosenoyl-CoA + Water ⇌ Eicosenoic acid + Coenzyme A + proton in the cytosol. RE3238, encoded by IAU_RS24365 or WP_000053341.1. MetaNetX MNXR103844.
- cis-13-docosenoyl-CoA + Water ⇌ Coenzyme A + docosenoic acid (C22:1) + proton in the cytosol. RE3239, encoded by WP_000053341.1 or IAU_RS24365. MetaNetX MNXR103845.